# Phosphatidylcholine Biosynthesis PC(18:1(11Z)/20:0) (SMP0014402, PW015273)

Organism: Homo sapiens
Category: Metabolite Pathway / Metabolic

## Description
Phosphatidylcholines (PC) are a class of phospholipids that incorporate a phosphocholine headgroup into a diacylglycerol backbone. They are the most abundant phospholipid in eukaryotic cell membranes and has both structural and signalling roles. In eukaryotes, there exist two phosphatidylcholine biosynthesis pathways: the Kennedy pathway and the methylation pathway. The Kennedy pathway begins with the direct phosphorylation of free choline into phosphocholine followed by conversion into CDP-choline and subsequently phosphatidylcholine. It is the major synthesis route in animals. The methylation pathway involves the 3 successive methylations of phosphatidylethanolamine to form phosphatidylcholine. The first reaction of the Kennedy pathway involves the cytosol-localized enzyme choline/ethanolamine kinase catalyzing the conversion of choline into phosphocholine. Second, choline-phosphate cytidylyltransferase, localized to the endoplasmic reticulum membrane, catalyzes the conversion of phosphocholine to CDP-choline. Last, choline/ethanolaminephosphotransferase catalyzes phosphatidylcholine biosynthesis from CDP-choline. It requires either magnesium or manganese ions as cofactors. A parallel Kennedy pathway forms phosphatidylethanolamine from ethanolamine - the only difference being a different enzyme, ethanolamine-phosphate cytidylyltransferase, catalyzing the second step. Phosphatidylethanolamine is also synthesized from phosphatidylserine in the mitochondrial membrane by phosphatidylserine decarboxylase. Phosphatidylethanolamine funnels into the methylation pathway in which phosphatidylethanolamine N-methyltransferase (PEMT) then catalyzes three sequential N-methylation steps to convert phosphatidylethanolamine to phosphatidylcholine. PEMT uses S-adenosyl-L-methionine as a methyl donor.

## Proteins
Phosphatidylethanolamine N-methyltransferase (PEMT, Q9UBM1); Phosphatidylserine decarboxylase proenzyme (PISD, Q9UG56); Ethanolamine-phosphate cytidylyltransferase (PCYT2, Q99447); Choline/ethanolaminephosphotransferase 1 (CEPT1, Q9Y6K0); Choline kinase alpha (CHKA, P35790); Choline-phosphate cytidylyltransferase A (PCYT1A, P49585)

## Metabolites
Adenosine diphosphate; Adenosine triphosphate; CDP-Choline; CDP-Ethanolamine; Carbon dioxide; Choline; Cytidine monophosphate; Cytidine triphosphate; DG(18:1(11Z)/20:0/0:0); Ethanolamine; Hydrogen Ion; O-Phosphoethanolamine; PC(18:1(11Z)/20:0); PE(18:1(11Z)/20:0); PE-NMe(18:1(11Z)/20:0); PE-NMe2(18:1(11Z)/20:0); PS(18:1(11Z)/20:0); Phosphorylcholine; Pyrophosphate; S-Adenosylhomocysteine; S-Adenosylmethionine

## Reactions and transport
1. Ethanolamine + Adenosine triphosphate => Adenosine diphosphate + Hydrogen Ion + O-Phosphoethanolamine; catalysed by Choline kinase alpha (CHKA); EC 2.7.1.82
2. Cytidine triphosphate + O-Phosphoethanolamine => CDP-Ethanolamine + Pyrophosphate; catalysed by Ethanolamine-phosphate cytidylyltransferase (PCYT2); EC 2.7.7.14
3. DG(18:1(11Z)/20:0/0:0) + CDP-Ethanolamine => Cytidine monophosphate + PE(18:1(11Z)/20:0); catalysed by Choline/ethanolaminephosphotransferase 1 (CEPT1)
4. PE(18:1(11Z)/20:0) + S-Adenosylmethionine => S-Adenosylhomocysteine + PE-NMe(18:1(11Z)/20:0); catalysed by Phosphatidylethanolamine N-methyltransferase (PEMT)
5. PE-NMe(18:1(11Z)/20:0) + S-Adenosylmethionine => S-Adenosylhomocysteine + PE-NMe2(18:1(11Z)/20:0); catalysed by Phosphatidylethanolamine N-methyltransferase (PEMT); EC 2.1.1.71
6. PE-NMe2(18:1(11Z)/20:0) + S-Adenosylmethionine => PC(18:1(11Z)/20:0) + S-Adenosylhomocysteine; catalysed by Phosphatidylethanolamine N-methyltransferase (PEMT); EC 2.1.1.71
7. Choline + Adenosine triphosphate => Adenosine diphosphate + Phosphorylcholine; catalysed by Choline kinase alpha (CHKA)
8. Cytidine triphosphate + Phosphorylcholine => CDP-Choline + Pyrophosphate; catalysed by Choline-phosphate cytidylyltransferase A (PCYT1A); EC 2.7.7.15
9. DG(18:1(11Z)/20:0/0:0) + CDP-Choline => Cytidine monophosphate + PC(18:1(11Z)/20:0) + Hydrogen Ion; catalysed by Choline/ethanolaminephosphotransferase 1 (CEPT1)
10. PS(18:1(11Z)/20:0) => PE(18:1(11Z)/20:0) + Carbon dioxide; catalysed by Phosphatidylserine decarboxylase proenzyme (PISD)

## References
PMID 19915674, PMID 22791820, PMID 10893425, PMID 24387990, PMID 24387991, PMID 7918629, PMID 9083101, PMID 14702039